GCA_000828055.2 (dienerlab/2026_strain_course): lipid IVA biosynthesis (P. gingivalis)
Organism: an organism or community that the file does not name
6 reactions and 6 genes.

reaction | equation | compartment | EC | gene rule | PMID
(R)-3-Hydroxytetradecanoly-[acyl-carrier-protein]:UDP-N-acetyl-glucosamine 3-O-(3-hydroxytetradecanoyl)transferase | UDP-N-acetylglucosamine + HMA => UDP-3-O-(beta-hydroxymyristoyl)-N-acetylglucosamine + ACP | cytosol | 2.3.1.129 | CP010523_2_4179 | -
UDP-3-O-[(3R)-3-hydroxymyristoyl]-N-acetylglucosamine amidohydrolase | H2O + UDP-3-O-(beta-hydroxymyristoyl)-N-acetylglucosamine <=> Acetate + UDP-3-O-(beta-hydroxymyristoyl)-D-glucosamine | cytosol | 3.5.1.108 | CP010523_2_4274 | -
(3R)-3-hydroxymyristoyl-[acyl-carrier protein]:UDP-3-O-[(3R)-3-hydroxymyristoyl]-alpha-D-glucosamine N-acetyltransferase | UDP-3-O-(beta-hydroxymyristoyl)-D-glucosamine + HMA => H+ + UDP-2,3-bis(3-hydroxytetradecanoyl)glucosamine + ACP | cytosol | 2.3.1.191 | CP010523_2_4181 | -
UDP-2,3-bis[(3R)-3-hydroxymyristoyl]-alpha-D-glucosamine 2,3-bis[(3R)-3-hydroxymyristoyl]-beta-D-glucosaminyl 1-phosphate phosphohydrolase | H2O + UDP-2,3-bis(3-hydroxytetradecanoyl)glucosamine => 2 H+ + UMP + Lipid X | cytosol | 3.6.1.54 | CP010523_2_3902 | -
UDP-2,3-bis(3-hydroxytetradecanoyl)glucosamine:2,3-bis-(3-hydroxytetradecanoyl)-alpha-D-glucosaminyl-1-phosphate 2,3-bis(3-hydroxytetradecanoyl)-glucosaminyltransferase | UDP-2,3-bis(3-hydroxytetradecanoyl)glucosamine + Lipid X <=> UDP + Lipid A disaccharide | cytosol | 2.4.1.182 | CP010523_2_4178 | -
ATP:2,3,2',3'-tetrakis(3-hydroxytetradecanoyl)-D-glucosaminyl-beta-D-1,6-glucosaminyl-alpha-phosphate 4-O'-phosphotransferase | ATP + Lipid A disaccharide => H+ + ADP + Lipid IV(A) | cytosol | 2.7.1.130 | CP010523_2_3431 | -

Genes: CP010523_2_3902, CP010523_2_4274, CP010523_2_4178, CP010523_2_3431, CP010523_2_4181, CP010523_2_4179